Pathway: Purine metabolism - Wolbachia endosymbiont of Liriomyza huidobrensis wLhui
KEGG pathway wenl00230
Organism: Wolbachia endosymbiont of Liriomyza huidobrensis wLhui (Prokaryotes > Bacteria > Alphaproteobacteria > Rickettsiales)
Genes are placed on KEGG's reference pathway by orthology. The organism may not use every step.
Only part of this genome's gene assignments is listed here.
Class: Metabolism > Nucleotide metabolism

Reactions:
* 2-(Formamido)-N1-(5'-phosphoribosyl)acetamidine => Aminoimidazole ribotide. ATP + 2-(Formamido)-N1-(5'-phosphoribosyl)acetamidine <=> ADP + Orthophosphate + Aminoimidazole ribotide (R04208, EC 6.3.3.1). Catalysed by phosphoribosylformylglycinamidine cyclo-ligase: purM (ACFDSB_03550).
* Xanthosine 5'-phosphate => GMP. ATP + Xanthosine 5'-phosphate + Ammonia <=> AMP + Diphosphate + GMP (R01230, EC 6.3.5.2). Catalysed by GMP synthase (glutamine-hydrolysing): guaA (ACFDSB_06015).
* Xanthosine 5'-phosphate => GMP. ATP + Xanthosine 5'-phosphate + L-Glutamine + H2O <=> AMP + Diphosphate + GMP + L-Glutamate (R01231, EC 6.3.5.2). Catalysed by GMP synthase (glutamine-hydrolysing): guaA.

Modules complete in this genome:
* De novo purine biosynthesis, PRPP + glutamine => IMP (M00048)
